Biosynthesis of nucleotide sugars - Stigmatella aurantiaca
KEGG pathway sur01250
Organism: Stigmatella aurantiaca (Prokaryotes > Bacteria > Myxococcota > Stigmatella)
Genes are placed on KEGG's reference pathway by orthology. The organism may not use every step.
Class: Pathway map

[UDP-MurNAc biosynthesis, Fru-6P => UDP-MurNAc (module M00995, complete in this genome)]
(1) D-Fructose 6-phosphate => D-Glucosamine 6-phosphate. L-Glutamine + D-Fructose 6-phosphate <=> L-Glutamate + D-Glucosamine 6-phosphate (R00768, EC 2.6.1.16). Catalysed by glutamine---fructose-6-phosphate transaminase (isomerizing): glmS (STAUR_2146), STAUR_5309.
(2) D-Glucosamine 6-phosphate => alpha-D-Glucosamine 1-phosphate. alpha-D-Glucosamine 1-phosphate <=> D-Glucosamine 6-phosphate (R02060, EC 5.4.2.10). Catalysed by phosphoglucosamine mutase: glmM (STAUR_4733).
(3) alpha-D-Glucosamine 1-phosphate => N-Acetyl-alpha-D-glucosamine 1-phosphate. Acetyl-CoA + alpha-D-Glucosamine 1-phosphate <=> CoA + N-Acetyl-alpha-D-glucosamine 1-phosphate (R05332, EC 2.3.1.157). Catalysed by bifunctional UDP-N-acetylglucosamine pyrophosphorylase / glucosamine-1-phosphate N-acetyltransferase: glmU (STAUR_2145).
(4) N-Acetyl-alpha-D-glucosamine 1-phosphate => UDP-N-acetyl-alpha-D-glucosamine. UTP + N-Acetyl-alpha-D-glucosamine 1-phosphate <=> Diphosphate + UDP-N-acetyl-alpha-D-glucosamine (R00416, EC 2.7.7.23). Catalysed by bifunctional UDP-N-acetylglucosamine pyrophosphorylase / glucosamine-1-phosphate N-acetyltransferase: glmU.
(5) UDP-N-acetyl-alpha-D-glucosamine => UDP-N-acetyl-3-(1-carboxyvinyl)-D-glucosamine. Phosphoenolpyruvate + UDP-N-acetyl-alpha-D-glucosamine <=> UDP-N-acetyl-3-(1-carboxyvinyl)-D-glucosamine + Orthophosphate (R00660, EC 2.5.1.7). Catalysed by UDP-N-acetylglucosamine 1-carboxyvinyltransferase: murA (STAUR_5697).
(6) UDP-N-acetyl-3-(1-carboxyvinyl)-D-glucosamine => UDP-N-acetylmuramate. UDP-N-acetylmuramate + NAD+ <=> UDP-N-acetyl-3-(1-carboxyvinyl)-D-glucosamine + NADH + H+ (R03191, EC 1.3.1.98). Catalysed by UDP-N-acetylmuramate dehydrogenase: murB (STAUR_6260). Alternatively: UDP-N-acetylmuramate + NADP+ <=> UDP-N-acetyl-3-(1-carboxyvinyl)-D-glucosamine + NADPH + H+ (R03192, EC 1.3.1.98). Catalysed by UDP-N-acetylmuramate dehydrogenase: murB.

[CMP-KDO biosynthesis, ribulose-5P => CMP-KDO (module M00063, complete in this genome)]
(1) D-Ribulose 5-phosphate => D-Arabinose 5-phosphate. D-Arabinose 5-phosphate <=> D-Ribulose 5-phosphate (R01530, EC 5.3.1.13). Catalysed by arabinose-5-phosphate isomerase: gutQ (STAUR_6591).
(2) D-Arabinose 5-phosphate => 3-Deoxy-D-manno-octulosonate 8-phosphate. 3-Deoxy-D-manno-octulosonate 8-phosphate + Orthophosphate <=> Phosphoenolpyruvate + D-Arabinose 5-phosphate + H2O (R03254, EC 2.5.1.55). Catalysed by 2-dehydro-3-deoxyphosphooctonate aldolase (KDO 8-P synthase): kdsA (STAUR_1654).
(3) 3-Deoxy-D-manno-octulosonate 8-phosphate => 3-Deoxy-D-manno-octulosonate. 3-Deoxy-D-manno-octulosonate 8-phosphate + H2O <=> 3-Deoxy-D-manno-octulosonate + Orthophosphate (R03350, EC 3.1.3.45). Catalysed by 3-deoxy-D-manno-octulosonate 8-phosphate phosphatase (KDO 8-P phosphatase): kdsC (STAUR_1653), STAUR_8110.
(4) 3-Deoxy-D-manno-octulosonate => CMP-3-deoxy-D-manno-octulosonate. CTP + 3-Deoxy-D-manno-octulosonate <=> Diphosphate + CMP-3-deoxy-D-manno-octulosonate (R03351, EC 2.7.7.38). Catalysed by 3-deoxy-manno-octulosonate cytidylyltransferase (CMP-KDO synthetase): kdsB (STAUR_1667).

[dTDP-L-Rha biosynthesis, Glc-1P => dTDP-L-Rha (module M00793, complete in this genome)]
(1) D-Glucose 1-phosphate => dTDP-glucose. dTTP + D-Glucose 1-phosphate <=> Diphosphate + dTDP-glucose (R02328, EC 2.7.7.24). Catalysed by glucose-1-phosphate thymidylyltransferase: rfbA (STAUR_3551).
(2) dTDP-glucose => dTDP-4-oxo-6-deoxy-D-glucose. dTDP-glucose <=> dTDP-4-oxo-6-deoxy-D-glucose + H2O (R06513, EC 4.2.1.46). Catalysed by dTDP-glucose 4,6-dehydratase: rfbB (STAUR_3549), STAUR_4027.
(3) dTDP-4-oxo-6-deoxy-D-glucose <=> dTDP-4-dehydro-beta-L-rhamnose (R06514, EC 5.1.3.13). Catalysed by dTDP-4-dehydrorhamnose 3,5-epimerase: rfbC (STAUR_3552).
(4) dTDP-4-dehydro-beta-L-rhamnose => dTDP-L-rhamnose. dTDP-L-rhamnose + NADP+ <=> dTDP-4-dehydro-beta-L-rhamnose + NADPH + H+ (R02777, EC 1.1.1.133). Catalysed by dTDP-4-dehydrorhamnose reductase: STAUR_3550.

[GDP-Man biosynthesis, Fru-6P => GDP-Man (module M01000, complete in this genome)]
(1) D-Fructose 6-phosphate <=> D-Mannose 6-phosphate. D-Mannose 6-phosphate <=> D-Fructose 6-phosphate (R00772, EC 5.3.1.8). Catalysed by mannose-6-phosphate isomerase: STAUR_4024.
(2) D-Mannose 6-phosphate <=> D-Mannose 1-phosphate (R01818, EC 5.4.2.8). Catalysed by phosphomannomutase: STAUR_6378; phosphomannomutase / phosphoglucomutase: algC (STAUR_7260).
(3) D-Mannose 1-phosphate => GDP-mannose. GTP + D-Mannose 1-phosphate <=> Diphosphate + GDP-mannose (R00885, EC 2.7.7.13). Catalysed by mannose-1-phosphate guanylyltransferase: STAUR_6219; mannose-1-phosphate guanylyltransferase: STAUR_7295.

[GDP-D-Rha biosynthesis, GDP-Man => GDP-D-Rha (module M01018, complete in this genome)]
(1) GDP-mannose => GDP-4-dehydro-6-deoxy-D-mannose. GDP-mannose <=> GDP-4-dehydro-6-deoxy-D-mannose + H2O (R00888, EC 4.2.1.47). Catalysed by GDPmannose 4,6-dehydratase: gmd (STAUR_6035).
(2) GDP-4-dehydro-6-deoxy-D-mannose => GDP-6-deoxy-D-mannose. GDP-6-deoxy-D-mannose + NAD+ <=> GDP-4-dehydro-6-deoxy-D-mannose + NADH + H+ (R03397, EC 1.1.1.281). Catalysed by GDP-4-dehydro-6-deoxy-D-mannose reductase: rmd (STAUR_6036). Alternatively: GDP-6-deoxy-D-mannose + NADP+ <=> GDP-4-dehydro-6-deoxy-D-mannose + NADPH + H+ (R03399, EC 1.1.1.281). Catalysed by GDP-4-dehydro-6-deoxy-D-mannose reductase: rmd.

[UDP-Glc biosynthesis, Glc => UDP-Glc (module M00549, partly present)]
(1) alpha-D-Glucose => alpha-D-Glucose 6-phosphate. ATP + alpha-D-Glucose <=> ADP + alpha-D-Glucose 6-phosphate (R01786, EC 2.7.1.2). Catalysed by glucokinase: glkA (STAUR_0404), glcK (STAUR_7259).
(2) alpha-D-Glucose 6-phosphate => D-Glucose 1-phosphate. D-Glucose 1-phosphate <=> alpha-D-Glucose 6-phosphate (R00959, EC 5.4.2.2). Catalysed by phosphoglucomutase: pgm (STAUR_2916); phosphomannomutase / phosphoglucomutase: algC.
(3) D-Glucose 1-phosphate => UDP-glucose. Reaction R00289. No gene is listed for this step.

[UDP-MurNAc biosynthesis, anhMurNAc => UDP-MurNAc (module M00996, partly present)]
(1) 1,6-Anhydro-N-acetyl-beta-muramate => N-Acetylmuramic acid 6-phosphate. ATP + 1,6-Anhydro-N-acetyl-beta-muramate + H2O <=> ADP + N-Acetylmuramic acid 6-phosphate (R12755, EC 2.7.1.170). Catalysed by anhydro-N-acetylmuramic acid kinase: anmK (STAUR_3439).
(2) N-Acetylmuramic acid 6-phosphate => N-Acetylmuramate. Reaction R11785. No gene is listed for this step.
(3) N-Acetylmuramate => N-Acetylmuramic acid alpha-1-phosphate. N-Acetylmuramate + ATP <=> N-Acetylmuramic acid alpha-1-phosphate + ADP (R11024, EC 2.7.1.221). Catalysed by N-acetylmuramate 1-kinase: STAUR_6220.
(4) N-Acetylmuramic acid alpha-1-phosphate => UDP-N-acetylmuramate. Reaction R11025. No gene is listed for this step.

[Further reactions]
  D-glycero-beta-D-manno-Heptose 7-phosphate => D-glycero-beta-D-manno-Heptose 1,7-bisphosphate. ATP + D-glycero-beta-D-manno-Heptose 7-phosphate <=> ADP + D-glycero-beta-D-manno-Heptose 1,7-bisphosphate (R05646, EC 2.7.1.167). Catalysed by D-glycero-beta-D-manno-heptose-7-phosphate kinase: STAUR_5560.
  D-glycero-beta-D-manno-Heptose 1-phosphate => ADP-D-glycero-beta-D-manno-heptose. ATP + D-glycero-beta-D-manno-Heptose 1-phosphate <=> Diphosphate + ADP-D-glycero-beta-D-manno-heptose (R05644, EC 2.7.7.70). Catalysed by D-glycero-beta-D-manno-heptose 1-phosphate adenylyltransferase: STAUR_5559.
  UDP-N-acetyl-alpha-D-glucosamine => UDP-N-acetyl-2-amino-2-deoxy-D-glucuronate. UDP-N-acetyl-alpha-D-glucosamine + 2 NAD+ + H2O <=> UDP-N-acetyl-2-amino-2-deoxy-D-glucuronate + 2 NADH + 2 H+ (R00421, EC 1.1.1.136). Catalysed by UDP-N-acetyl-D-glucosamine dehydrogenase: STAUR_3426.
  UDP-glucose => UDP-glucuronate. UDP-glucose + H2O + 2 NAD+ <=> UDP-glucuronate + 2 NADH + 2 H+ (R00286, EC 1.1.1.22). Catalysed by UDPglucose 6-dehydrogenase: STAUR_1601.
  alpha-D-Galactose => alpha-D-Galactose 1-phosphate. ATP + alpha-D-Galactose <=> ADP + alpha-D-Galactose 1-phosphate (R01092, EC 2.7.1.6). Catalysed by galactokinase: galK (STAUR_4423).
  UDP-N-acetyl-alpha-D-glucosamine <=> UDP-N-acetyl-D-mannosamine (R00420, EC 5.1.3.14). Catalysed by UDP-N-acetylglucosamine 2-epimerase (non-hydrolysing): STAUR_1668.
  UDP-glucose <=> UDP-alpha-D-galactose (R00291, EC 5.1.3.2). Catalysed by UDP-glucose 4-epimerase: STAUR_2361, STAUR_2714, galE (STAUR_4028), STAUR_4493.
  D-Glucose 1-phosphate => ADP-glucose. ATP + D-Glucose 1-phosphate <=> Diphosphate + ADP-glucose (R00948, EC 2.7.7.27). Catalysed by glucose-1-phosphate adenylyltransferase: glgC (STAUR_2298), STAUR_4939.
  alpha-D-Glucose 6-phosphate <=> D-Fructose 6-phosphate (R13199, EC 5.3.1.9). Catalysed by glucose-6-phosphate isomerase: pgi (STAUR_0949).
  N-Acetyl-D-glucosamine => N-Acetyl-alpha-D-glucosamine 1-phosphate. N-Acetyl-D-glucosamine + ATP <=> N-Acetyl-alpha-D-glucosamine 1-phosphate + ADP (R08968, EC 2.7.1.162, 2.7.1.-). Catalysed by N-acetylmuramate 1-kinase: STAUR_6220.
  D-Fructose => D-Fructose 6-phosphate. ATP + D-Fructose <=> ADP + D-Fructose 6-phosphate (R00760, EC 2.7.1.4). Catalysed by fructokinase: STAUR_1695, STAUR_2057.

[Modules complete in this genome]
  CMP-KDO biosynthesis, ribulose-5P => CMP-KDO (M00063)
  dTDP-L-Rha biosynthesis, Glc-1P => dTDP-L-Rha (M00793)
  UDP-GlcNAc biosynthesis, prokaryotes, Fru-6P => UDP-GlcNAc (M00909)
  UDP-MurNAc biosynthesis, Fru-6P => UDP-MurNAc (M00995)
  GDP-Man biosynthesis, Fru-6P => GDP-Man (M01000)
  GDP-D-Rha biosynthesis, GDP-Man => GDP-D-Rha (M01018)
